Geobacter metallireducens GS-15 SEED model (ModelSEED/ProjectNotebooks): Acetyl-CoA fermentation to Butyrate
Organism: Geobacter metallireducens
5 reactions and 13 genes.

1. (S)-3-Hydroxybutanoyl-CoA:NAD+ oxidoreductase (rxn01451), EC 1.1.1.35
   NAD + (S)-3-Hydroxybutyryl-CoA <-> NADH + H+ + Acetoacetyl-CoA  (cytosol)
   Genes: (peg.1536) or (peg.1685) or (peg.2034) or (peg.2258)

2. (R)-3-Hydroxybutanoyl-CoA:NADP+ oxidoreductase (rxn01453), EC 1.1.1.36
   NADP + (R)-3-Hydroxybutanoyl-CoA <-> NADPH + H+ + Acetoacetyl-CoA  (cytosol)
   Genes: peg.1672

3. ATP:butyrate 1-phosphotransferase (rxn01236), EC 2.7.2.7
   ATP + H+ + Butyrate <-> ADP + Butanoylphosphate  (cytosol)
   Genes: (peg.1696) or (peg.1856)

4. (3R)-3-Hydroxybutanoyl-CoA hydro-lyase (rxn02168), EC 4.2.1.55
   (R)-3-Hydroxybutanoyl-CoA <-> H2O + Crotonyl-CoA  (cytosol)
   Genes: (peg.1684) or (peg.2033)

5. Butanoyl-CoA:(acceptor) 2,3-oxidoreductase (rxn00868), EC 1.3.1.44
   NADH + H+ + Crotonyl-CoA -> NAD + Butyryl-CoA  (cytosol)
   Genes: (peg.2027) or (peg.2032) or (peg.3282 and peg.3283)